One subsystem of 1314.999 (emmamglass/PATHGENN), a genome-scale metabolic model of Streptococcus pyogenes: 7 reactions and 10 genes.
The model file names no subsystems; reactions are grouped by the subsystem or pathway that their identifiers have in BiGG, VMH, KEGG or MetaCyc, so a group may be only a fragment of its pathway.
The model names genes by KEGG entries, such as carg:RSJ17_13145. These are probably homologs, not this organism's own genes.

- Phosphatidylglycerol + Diglucosyl-diacylglycerol ⇌ Glycerophosphoglycoglycerolipid + 1,2-Diacyl-sn-glycerol in the cytosol. Phosphatidylglycerol:Membrane-Derived-Oligosaccharide-D-Glucose Glycerophosphotransferase (EC 2.7.8.20), encoded by carg:RSJ17_13145 or sph:MGAS10270_Spy0677.
- ATP + 1,2-Diacyl-sn-glycerol ⇌ 1,2-diacyl-sn-glycerol 3-phosphate + ADP + H+ in the cytosol. ATP:1,2-diacylglycerol 3-phosphotransferase (EC 2.7.1.107), encoded by apr:Apre_0330 or sps:SPs1362 or spj:MGAS2096_Spy0953.
- Glyceride + H2O ⇌ Carboxylic acid + H+ + Glycerol in the cytosol. Monoacylglycerol Acylhydrolase (EC 3.1.1.23, 3.1.1.79), encoded by aoy:EOV40_010110.
- Glycerol + ATP ⇌ ADP + H+ + Glycerol-3-phosphate in the cytosol. ATP:glycerol 3-phosphotransferase (EC 2.7.1.30), encoded by spy:SPy_1684.
- Glycerol-3-phosphate + H2O → Glycerol + Phosphate in the cytosol. Sn-Glycerol-3-Phosphate Phosphohydrolase (EC 3.1.3.21), encoded by vig:BKP57_15180.
- NAD + Glycerol ⇌ NADH + H+ + Glycerone in the cytosol. Glycerol:Nad+ 2-Oxidoreductase (EC 1.1.1.6), encoded by stg:MGAS15252_1586.
- ATP + Glycerone ⇌ ADP + H+ + Glycerone-phosphate in the cytosol. ATP:glycerone phosphotransferase (EC 2.7.1.29), encoded by llc:LACR_0250.

Subsystem: Glycerolipid metabolism